Pathway: Metabolic pathways - Streptococcus pneumoniae INV200 (serotype 14) (part 4 of 4)
KEGG pathway snv01100
Organism: Streptococcus pneumoniae INV200 (serotype 14) (Prokaryotes > Bacteria > Bacilli > Streptococcus)
The steps and any description are KEGG's general ones. This genome's genes are matched to them by orthology.

## Further reactions
  Galactosylceramide <=> GM4. Galactosylceramide + N-Acetylneuraminate <=> GM4 + H2O (R04018, EC 3.2.1.18). Catalysed by sialidase-1: SPNINV200_08010, nanB (SPNINV200_15090), nanA (SPNINV200_15140).
  Galactosylceramide <=> Sulfatide. Sulfatide + H2O <=> Galactosylceramide + Sulfate (R04856, EC 3.1.6.1). Catalysed by arylsulfatase: SPNINV200_16270.
  Propanoate <=> Propanoyl phosphate. ATP + Propanoate <=> ADP + Propanoyl phosphate (R01353, EC 2.7.2.1). Catalysed by acetate kinase: ackA.
  D-Galactosamine 6-phosphate <=> D-Tagatose 6-phosphate. D-Galactosamine 6-phosphate + H2O <=> D-Tagatose 6-phosphate + Ammonia (R08365, EC 3.5.99.-). Catalysed by D-galactosamine 6-phosphate deaminase/isomerase: agaS (SPNINV200_00630).
  D-Tagatose 6-phosphate <=> D-Tagatose 1,6-bisphosphate. D-Tagatose 6-phosphate + ATP <=> D-Tagatose 1,6-bisphosphate + ADP (R03236, EC 2.7.1.11, 2.7.1.144). Catalysed by 6-phosphofructokinase 1: pfk; tagatose 6-phosphate kinase: lacC2 (SPNINV200_10390).
  D-Tagatose 1,6-bisphosphate <=> D-Glyceraldehyde 3-phosphate. D-Tagatose 1,6-bisphosphate <=> Glycerone phosphate + D-Glyceraldehyde 3-phosphate (R01069, EC 4.1.2.40). Catalysed by tagatose 1,6-diphosphate aldolase: lacD2 (SPNINV200_10400).
  D-Tagatose 6-phosphate <=> D-Tagatose 1,6-bisphosphate. CTP + D-Tagatose 6-phosphate <=> CDP + D-Tagatose 1,6-bisphosphate (R03237, EC 2.7.1.11). Catalysed by 6-phosphofructokinase 1: pfk.
  D-Tagatose 6-phosphate <=> D-Tagatose 1,6-bisphosphate. UTP + D-Tagatose 6-phosphate <=> UDP + D-Tagatose 1,6-bisphosphate (R03238, EC 2.7.1.11). Catalysed by 6-phosphofructokinase 1: pfk.
  D-Tagatose 6-phosphate <=> D-Tagatose 1,6-bisphosphate. ITP + D-Tagatose 6-phosphate <=> IDP + D-Tagatose 1,6-bisphosphate (R03239, EC 2.7.1.11). Catalysed by 6-phosphofructokinase 1: pfk.
  myo-Inositol 4-phosphate <=> myo-Inositol. myo-Inositol 4-phosphate + H2O <=> myo-Inositol + Orthophosphate (R01186, EC 3.1.3.25). Catalysed by myo-inositol-1(or 4)-monophosphatase: SPNINV200_12480.
  Glycerone <=> Glycerone phosphate. Phosphoenolpyruvate + Glycerone <=> Pyruvate + Glycerone phosphate (R01012, EC 2.7.1.121). Catalysed by phosphoenolpyruvate---glycerone phosphotransferase subunit DhaM: SPNINV200_10550.
  Glycerone <=> Glycerol. Glycerol + NAD+ <=> Glycerone + NADH + H+ (R01034, EC 1.1.1.6). Catalysed by glycerol dehydrogenase: gldA (SPNINV200_02360).
  Agmatine <=> N-Carbamoylputrescine. Agmatine + H2O <=> N-Carbamoylputrescine + Ammonia (R01416, EC 3.5.3.12). Catalysed by agmatine deiminase: SPNINV200_08460.
  N-Carbamoylputrescine <=> Putrescine. N-Carbamoylputrescine + H2O <=> Putrescine + CO2 + Ammonia (R01152, EC 3.5.1.53). Catalysed by N-carbamoylputrescine amidase: SPNINV200_08470.
  Agmatine <=> N1-[(S)-3-amino-3-carboxypropyl]agmatine. N1-[(S)-3-amino-3-carboxypropyl]agmatine + NADP+ + H2O <=> Agmatine + L-Aspartate 4-semialdehyde + NADPH + H+ (R13291, EC 1.5.1.55). Catalysed by carboxyaminopropylagmatine dehydrogenase: SPNINV200_08440.
  N1-[(S)-3-amino-3-carboxypropyl]agmatine <=> N1-(3-Aminopropyl)agmatine. N1-[(S)-3-amino-3-carboxypropyl]agmatine <=> N1-(3-Aminopropyl)agmatine + CO2 (R13284, EC 4.1.1.127). Catalysed by carboxyaminopropylagmatine decarboxylase: SPNINV200_08450.
  3,4-Dihydroxymandelaldehyde <=> 3,4-Dihydroxyphenylethyleneglycol. 3,4-Dihydroxyphenylethyleneglycol + NAD+ <=> 3,4-Dihydroxymandelaldehyde + NADH + H+ (R04880, EC 1.1.1.1). Catalysed by acetaldehyde dehydrogenase / alcohol dehydrogenase: adhE; alcohol dehydrogenase, propanol-preferring: adhP.
  3'-Phosphoadenylyl sulfate <=> Adenylyl sulfate. 3'-Phosphoadenylyl sulfate + H2O <=> Adenylyl sulfate + Orthophosphate (R00508, EC 3.1.3.7). Catalysed by bifunctional oligoribonuclease and PAP phosphatase NrnA: SPNINV200_11920.
  Lactose <=> alpha-D-Glucose + D-Galactose. Lactose + H2O <=> alpha-D-Glucose + D-Galactose (R01678, EC 3.2.1.23). Catalysed by beta-galactosidase: SPNINV200_05700.
  Lactose <=> Lactose 6'-phosphate. Protein N(pi)-phospho-L-histidine + Lactose <=> Protein histidine + Lactose 6'-phosphate (R04393, EC 2.7.1.207). Catalysed by lactose PTS system EIIA component: lacF (SPNINV200_10420); lactose PTS system EIICB component: SPNINV200_04240, lacE2 (SPNINV200_10430).
  Lactose 6'-phosphate <=> D-Galactose 6-phosphate. Lactose 6'-phosphate + H2O <=> beta-D-Glucose + D-Galactose 6-phosphate (R03256, EC 3.2.1.85). Catalysed by 6-phospho-beta-galactosidase: lacG2 (SPNINV200_10440).
  D-Galactose 6-phosphate <=> D-Tagatose 6-phosphate (R03240, EC 5.3.1.26). Catalysed by galactose-6-phosphate isomerase: lacA (SPNINV200_10370), lacB1 (SPNINV200_10380).
  Raffinose <=> Sucrose. Raffinose + H2O <=> D-Galactose + Sucrose (R01103, EC 3.2.1.22). Catalysed by alpha-galactosidase: aga (SPNINV200_17190).
  Raffinose <=> Melibiose. Raffinose + H2O <=> Melibiose + D-Fructose (R02410, EC 3.2.1.26). Catalysed by beta-fructofuranosidase: scrB, SPNINV200_16130.
  Melibiose <=> D-Glucose. Melibiose + H2O <=> D-Galactose + D-Glucose (R01101, EC 3.2.1.22). Catalysed by alpha-galactosidase: aga.
  Stachyose <=> D-Gal alpha 1->6D-Gal alpha 1->6D-Glucose. Stachyose + H2O <=> D-Gal alpha 1->6D-Gal alpha 1->6D-Glucose + D-Fructose (R03635, EC 3.2.1.26). Catalysed by beta-fructofuranosidase: scrB, SPNINV200_16130.
  D-Gal alpha 1->6D-Gal alpha 1->6D-Glucose <=> D-Galactose. D-Gal alpha 1->6D-Gal alpha 1->6D-Glucose + H2O <=> D-Galactose + Melibiose (R05549, EC 3.2.1.22). Catalysed by alpha-galactosidase: aga.
  Raffinose <=> Stachyose. Stachyose + H2O <=> Raffinose + D-Galactose (R03634, EC 3.2.1.22). Catalysed by alpha-galactosidase: aga.
  sn-Glycerol 3-phosphate <=> Glycerone phosphate. sn-Glycerol 3-phosphate + NAD+ <=> Glycerone phosphate + NADH + H+ (R00842, EC 1.1.1.94). Catalysed by glycerol-3-phosphate dehydrogenase (NAD(P)+): gpsA (SPNINV200_19030).
  sn-Glycerol 3-phosphate <=> Glycerone phosphate. sn-Glycerol 3-phosphate + NADP+ <=> Glycerone phosphate + NADPH + H+ (R00844, EC 1.1.1.94). Catalysed by glycerol-3-phosphate dehydrogenase (NAD(P)+): gpsA.
  sn-Glycerol 3-phosphate <=> Glycerone phosphate. sn-Glycerol 3-phosphate + Oxygen <=> Glycerone phosphate + Hydrogen peroxide (R00846, EC 1.1.3.21). Catalysed by alpha-glycerophosphate oxidase: glpO (SPNINV200_19940).
  sn-Glycerol 3-phosphate <=> Glycerol. ATP + Glycerol <=> ADP + sn-Glycerol 3-phosphate (R00847, EC 2.7.1.30). Catalysed by glycerol kinase: glpK (SPNINV200_19950).
  sn-Glycerol 3-phosphate <=> 1-Acyl-sn-glycerol 3-phosphate. Acyl phosphate + sn-Glycerol 3-phosphate <=> 1-Acyl-sn-glycerol 3-phosphate + Orthophosphate (R12241, EC 2.3.1.275). Catalysed by acyl phosphate:glycerol-3-phosphate acyltransferase: SPNINV200_07480.
  1,2-Diacyl-sn-glycerol <=> 1,2-Diacyl-3-alpha-D-glucosyl-sn-glycerol. UDP-glucose + 1,2-Diacyl-sn-glycerol <=> UDP + 1,2-Diacyl-3-alpha-D-glucosyl-sn-glycerol (R10850, EC 2.4.1.337). Catalysed by 1,2-diacylglycerol 3-alpha-glucosyltransferase: SPNINV200_11290.
  N-Acetyl-D-glucosamine 6-phosphate <=> D-Glucosamine 6-phosphate. N-Acetyl-D-glucosamine 6-phosphate + H2O <=> D-Glucosamine 6-phosphate + Acetate (R02059, EC 3.5.1.25). Catalysed by N-acetylglucosamine-6-phosphate deacetylase: SPNINV200_18690.
  N-Acetyl-D-glucosamine 6-phosphate <=> N-Acetyl-D-mannosamine 6-phosphate (R02087, EC 5.1.3.9). Catalysed by N-acylglucosamine-6-phosphate 2-epimerase: SPNINV200_07970, SPNINV200_15070.
  Lactosylceramide <=> Globotriaosylceramide. H2O + Globotriaosylceramide <=> D-Galactose + Lactosylceramide (R05961, EC 3.2.1.22). Catalysed by alpha-galactosidase: aga.
  Globotriaosylceramide <=> Globoside. H2O + Globoside <=> N-Acetyl-D-galactosamine + Globotriaosylceramide (R05963, EC 3.2.1.52). Catalysed by hexosaminidase: strH, gcnA.
  GM3 <=> GM2. GM2 + H2O <=> GM3 + N-Acetyl-D-galactosamine (R06004, EC 3.2.1.52). Catalysed by hexosaminidase: strH, gcnA.
  CDP-diacylglycerol <=> Phosphatidylglycerophosphate. CDP-diacylglycerol + sn-Glycerol 3-phosphate <=> CMP + Phosphatidylglycerophosphate (R01801, EC 2.7.8.5). Catalysed by CDP-diacylglycerol---glycerol-3-phosphate 3-phosphatidyltransferase: pgsA (SPNINV200_20310).
  Cardiolipin <=> Phosphatidylglycerol. 2 Phosphatidylglycerol <=> Cardiolipin + Glycerol (R07390, EC 2.7.8.-). Catalysed by cardiolipin synthase A/B: SPNINV200_01840.
  D-Glucose 6-phosphate <=> D-Glucose. ATP + D-Glucose <=> ADP + D-Glucose 6-phosphate (R00299, EC 2.7.1.2). Catalysed by glucokinase: glkA.
  D-Glucose 6-phosphate <=> D-Fructose 6-phosphate (R00771, EC 5.3.1.9). Catalysed by glucose-6-phosphate isomerase: pgi.
  Lactosylceramide <=> Glucosylceramide. Lactosylceramide + H2O <=> Glucosylceramide + D-Galactose (R03355, EC 3.2.1.23). Catalysed by beta-galactosidase: SPNINV200_05700.
  Lactosylceramide sulfate <=> Gangliotriaosylceramide-II3 sulfate. Gangliotriaosylceramide-II3 sulfate + H2O <=> Lactosylceramide sulfate + N-Acetyl-D-galactosamine (R12963, EC 3.2.1.52). Catalysed by hexosaminidase: strH, gcnA.
  Cys-Gly <=> Glycine + L-Cysteine. Cys-Gly + H2O <=> L-Cysteine + Glycine (R00899, EC 3.4.11.2). Catalysed by aminopeptidase N: pepN (SPNINV200_07060).
  R-S-Cysteinylglycine <=> S-Substituted L-cysteine. R-S-Cysteinylglycine + H2O <=> S-Substituted L-cysteine + Glycine (R04951, EC 3.4.11.2). Catalysed by aminopeptidase N: pepN.
  Glutathione disulfide <=> Glutathione. 2 Glutathione + NADP+ <=> Glutathione disulfide + NADPH + H+ (R00115, EC 1.8.1.7). Catalysed by glutathione reductase (NADPH): gor (SPNINV200_06930).
  Glutathione disulfide <=> Glutathione. Hydrogen peroxide + 2 Glutathione <=> Glutathione disulfide + 2 H2O (R00274, EC 1.11.1.9). Catalysed by glutathione peroxidase: SPNINV200_02810.
  L-Fucose <=> L-Fuculose (R03163, EC 5.3.1.25, 5.3.1.3). Catalysed by L-fucose/D-arabinose isomerase: fucI (SPNINV200_19690).
  L-Fuculose 1-phosphate <=> Glycerone phosphate. L-Fuculose 1-phosphate <=> Glycerone phosphate + (S)-Lactaldehyde (R02262, EC 4.1.2.17). Catalysed by L-fuculose-phosphate aldolase: fucA.
  4-Hydroxy-2-oxoglutarate <=> Glyoxylate. 4-Hydroxy-2-oxoglutarate <=> Pyruvate + Glyoxylate (R00470, EC 4.1.3.42). Catalysed by 2-dehydro-3-deoxyphosphogluconate aldolase / (4S)-4-hydroxy-2-oxoglutarate aldolase: kgdA.
  L-Asparagine <=> L-Aspartate. ATP + L-Aspartate + Ammonia <=> AMP + Diphosphate + L-Asparagine (R00483, EC 6.3.1.1). Catalysed by aspartate--ammonia ligase: asnA (SPNINV200_17820).
  L-Asparagine <=> L-Aspartate. L-Asparagine + H2O <=> L-Aspartate + Ammonia (R00485, EC 3.5.1.1). Catalysed by L-asparaginase: asnB (SPNINV200_18090).
  L-Asparagine <=> L-Aspartate. ATP + L-Aspartate + L-Glutamine + H2O <=> AMP + Diphosphate + L-Asparagine + L-Glutamate (R00578, EC 6.3.5.4). Catalysed by asparagine synthase (glutamine-hydrolysing): SPNINV200_01360.
  ITP <=> IMP. ITP + H2O <=> IMP + Diphosphate (R00720, EC 3.6.1.66). Catalysed by XTP/dITP diphosphohydrolase: SPNINV200_16990.
  ITP <=> IDP. ATP + IDP <=> ADP + ITP (R00722, EC 2.7.4.6). Catalysed by nucleoside-diphosphate kinase: ndk.
  Ethanol <=> Acetaldehyde. Ethanol + NAD+ <=> Acetaldehyde + NADH + H+ (R00754, EC 1.1.1.1). Catalysed by acetaldehyde dehydrogenase / alcohol dehydrogenase: adhE; alcohol dehydrogenase, propanol-preferring: adhP.
  ADP-ribose <=> D-Ribose 5-phosphate. ADP-ribose + H2O <=> AMP + D-Ribose 5-phosphate (R01054, EC 3.6.1.13, 3.6.1.-). Catalysed by ADP-ribose diphosphatase: SPNINV200_09090.
  Butanal <=> Butanoyl-CoA. Butanal + CoA + NAD+ <=> Butanoyl-CoA + NADH + H+ (R01172, EC 1.2.1.10). Catalysed by acetaldehyde dehydrogenase / alcohol dehydrogenase: adhE.
  L-Asparagine <=> 2-Oxosuccinamate. L-Asparagine + 2-Oxo acid <=> 2-Oxosuccinamate + L-Amino acid (R01346, EC 2.6.1.14). Catalysed by asparagine---oxo-acid transaminase: aspC (SPNINV200_13810).
  Deoxycytidine <=> dCMP. dCMP + H2O <=> Deoxycytidine + Orthophosphate (R01664, EC 3.1.3.-). Catalysed by pyrimidine 5'-nucleotidase: SPNINV200_10560.
  (R)-S-Lactoylglutathione <=> (R)-Lactate. (R)-S-Lactoylglutathione + H2O <=> Glutathione + (R)-Lactate (R01736, EC 3.1.2.6). Catalysed by hydroxyacylglutathione hydrolase: SPNINV200_14710.
  O-Acetyl-L-homoserine <=> L-Homoserine. Acetyl-CoA + L-Homoserine <=> CoA + O-Acetyl-L-homoserine (R01776, EC 2.3.1.31). Catalysed by homoserine O-succinyltransferase/O-acetyltransferase: metA.
  O-Acetyl-L-homoserine <=> L-Homocysteine. O-Acetyl-L-homoserine + Thiosulfate + Thioredoxin + H+ <=> L-Homocysteine + Sulfite + Thioredoxin disulfide + Acetate (R02026). Catalysed by cystathionine gamma-synthase: SPNINV200_13630.
  D-Mannitol 1-phosphate <=> D-Fructose 6-phosphate. D-Mannitol 1-phosphate + NAD+ <=> D-Fructose 6-phosphate + NADH + H+ (R00758, EC 1.1.1.17). Catalysed by mannitol-1-phosphate 5-dehydrogenase: mtlD (SPNINV200_03610).
  (S)-Lactaldehyde <=> Methylglyoxal. (S)-Lactaldehyde + NAD+ <=> Methylglyoxal + NADH + H+ (R10715, EC 1.1.1.6). Catalysed by glycerol dehydrogenase: gldA.
  Nicotinamide-beta-riboside <=> Nicotinamide. Nicotinamide-beta-riboside + Orthophosphate <=> Nicotinamide + alpha-D-Ribose 1-phosphate (R02294, EC 2.4.2.1). Catalysed by purine-nucleoside phosphorylase: punA; purine-nucleoside phosphorylase: deoD.
  Nicotinamide D-ribonucleotide <=> NAD+. ATP + Nicotinamide D-ribonucleotide <=> Diphosphate + NAD+ (R00137, EC 2.7.7.18). Catalysed by nicotinate-nucleotide adenylyltransferase: SPNINV200_15700.
  L-Rhamnulose <=> L-Rhamnulose 1-phosphate. ATP + L-Rhamnulose <=> ADP + L-Rhamnulose 1-phosphate (R03014, EC 2.7.1.5). Catalysed by rhamnulokinase: fucK.
  Deoxycytidine <=> Deoxyuridine. Deoxycytidine + H2O <=> Deoxyuridine + Ammonia (R02485, EC 3.5.4.5). Catalysed by cytidine deaminase: cdd.
  Deoxyuridine <=> dUMP. ATP + Deoxyuridine <=> ADP + dUMP (R02099, EC 2.7.1.21). Catalysed by thymidine kinase: tdk.
  Deoxyuridine <=> dUMP. dUMP + H2O <=> Deoxyuridine + Orthophosphate (R02102, EC 3.1.3.-). Catalysed by pyrimidine 5'-nucleotidase: SPNINV200_10560.
  Deoxyuridine <=> Uracil. Deoxyuridine + Orthophosphate <=> Uracil + 2-Deoxy-D-ribose 1-phosphate (R02484, EC 2.4.2.2, 2.4.2.1). Catalysed by pyrimidine-nucleoside phosphorylase: deoA; purine-nucleoside phosphorylase: punA; purine-nucleoside phosphorylase: deoD.
  (R)-S-Lactoylglutathione <=> Methylglyoxal. (R)-S-Lactoylglutathione <=> Glutathione + Methylglyoxal (R02530, EC 4.4.1.5). Catalysed by lactoylglutathione lyase: gloA (SPNINV200_08830).
  Mannitol <=> D-Mannitol 1-phosphate. Protein N(pi)-phospho-L-histidine + Mannitol <=> Protein histidine + D-Mannitol 1-phosphate (R02704, EC 2.7.1.197). Catalysed by mannitol PTS system EIIA component: mtlF (SPNINV200_03600); mannitol PTS system EIICBA or EIICB component: mtlA (SPNINV200_03580).
  beta-D-Fructose 6-phosphate <=> alpha-D-Glucose 6-phosphate. alpha-D-Glucose 6-phosphate <=> beta-D-Fructose 6-phosphate (R02740, EC 5.3.1.9). Catalysed by glucose-6-phosphate isomerase: pgi.
  2-Deoxy-D-ribose 1-phosphate <=> 2-Deoxy-D-ribose 5-phosphate (R02749, EC 5.4.2.7). Catalysed by phosphopentomutase: deoB.
  2-Deoxy-D-ribose 5-phosphate <=> D-Glyceraldehyde 3-phosphate. 2-Deoxy-D-ribose 5-phosphate <=> D-Glyceraldehyde 3-phosphate + Acetaldehyde (R01066, EC 4.1.2.4). Catalysed by deoxyribose-phosphate aldolase: deoC (SPNINV200_07400).
  3-Oxoacyl-[acyl-carrier protein] <=> (3R)-3-Hydroxyacyl-[acyl-carrier protein]. (3R)-3-Hydroxyacyl-[acyl-carrier protein] + NADP+ <=> 3-Oxoacyl-[acyl-carrier protein] + NADPH + H+ (R02767, EC 1.1.1.100). Catalysed by 3-oxoacyl-[acyl-carrier protein] reductase: fabG, SPNINV200_07020.
  (3R)-3-Hydroxyacyl-[acyl-carrier protein] <=> trans-2,3-Dehydroacyl-[acyl-carrier protein]. (3R)-3-Hydroxyacyl-[acyl-carrier protein] <=> trans-2,3-Dehydroacyl-[acyl-carrier protein] + H2O (R10208, EC 4.2.1.59). Catalysed by 3-hydroxyacyl-[acyl-carrier-protein] dehydratase: fabZ.
  UDP-N-acetylmuramoyl-L-alanine <=> UDP-N-acetylmuramoyl-L-alanyl-D-glutamate. ATP + UDP-N-acetylmuramoyl-L-alanine + D-Glutamate <=> ADP + Orthophosphate + UDP-N-acetylmuramoyl-L-alanyl-D-glutamate (R02783, EC 6.3.2.9). Catalysed by UDP-N-acetylmuramoylalanine--D-glutamate ligase: murD (SPNINV200_06080).
  UDP-N-acetylmuramoyl-L-alanyl-D-glutamate <=> UDP-N-acetylmuramoyl-L-alanyl-gamma-D-glutamyl-L-lysine. ATP + UDP-N-acetylmuramoyl-L-alanyl-D-glutamate + L-Lysine <=> ADP + Orthophosphate + UDP-N-acetylmuramoyl-L-alanyl-gamma-D-glutamyl-L-lysine (R02786, EC 6.3.2.7). Catalysed by UDP-N-acetylmuramoyl-L-alanyl-D-glutamate-L-lysine ligase: murE (SPNINV200_13670).
  UDP-N-acetylmuramoyl-L-alanyl-gamma-D-glutamyl-L-lysine <=> UDPMurNAc(oyl-L-Ala-D-gamma-Glu-L-Lys-D-Ala-D-Ala). ATP + UDP-N-acetylmuramoyl-L-alanyl-gamma-D-glutamyl-L-lysine + D-Alanyl-D-alanine <=> ADP + Orthophosphate + UDPMurNAc(oyl-L-Ala-D-gamma-Glu-L-Lys-D-Ala-D-Ala) (R04573, EC 6.3.2.10). Catalysed by UDP-N-acetylmuramoyl-tripeptide--D-alanyl-D-alanine ligase: murF.
  UDPMurNAc(oyl-L-Ala-D-gamma-Glu-L-Lys-D-Ala-D-Ala) <=> MurAc(oyl-L-Ala-D-gamma-Glu-L-Lys-D-Ala-D-Ala)-diphospho-undecaprenol. UDPMurNAc(oyl-L-Ala-D-gamma-Glu-L-Lys-D-Ala-D-Ala) + di-trans,poly-cis-Undecaprenyl phosphate <=> UMP + MurAc(oyl-L-Ala-D-gamma-Glu-L-Lys-D-Ala-D-Ala)-diphospho-undecaprenol (R05629, EC 2.7.8.13). Catalysed by phospho-N-acetylmuramoyl-pentapeptide-transferase: mraY.
  MurAc(oyl-L-Ala-D-gamma-Glu-L-Lys-D-Ala-D-Ala)-diphospho-undecaprenol <=> Undecaprenyl-diphospho-N-acetylmuramoyl-(N-acetylglucosamine)-L-alanyl-gamma-D-glutamyl-L-lysyl-D-alanyl-D-alanine. MurAc(oyl-L-Ala-D-gamma-Glu-L-Lys-D-Ala-D-Ala)-diphospho-undecaprenol + UDP-N-acetyl-alpha-D-glucosamine <=> Undecaprenyl-diphospho-N-acetylmuramoyl-(N-acetylglucosamine)-L-alanyl-gamma-D-glutamyl-L-lysyl-D-alanyl-D-alanine + UDP (R05662, EC 2.4.1.227). Catalysed by UDP-N-acetylglucosamine--N-acetylmuramyl-(pentapeptide) pyrophosphoryl-undecaprenol N-acetylglucosamine transferase: murG.
  Undecaprenyl-diphospho-N-acetylmuramoyl-(N-acetylglucosamine)-L-alanyl-gamma-D-glutamyl-L-lysyl-D-alanyl-D-alanine <=> Undecaprenyl-diphospho-N-acetylmuramoyl-(N-acetylglucosamine)-L-alanyl-D-isoglutaminyl-L-lysyl-D-alanyl-D-alanine. ATP + Undecaprenyl-diphospho-N-acetylmuramoyl-(N-acetylglucosamine)-L-alanyl-gamma-D-glutamyl-L-lysyl-D-alanyl-D-alanine + Ammonia <=> ADP + Orthophosphate + Undecaprenyl-diphospho-N-acetylmuramoyl-(N-acetylglucosamine)-L-alanyl-D-isoglutaminyl-L-lysyl-D-alanyl-D-alanine (R05030, EC 6.3.5.13). Catalysed by lipid II isoglutaminyl synthase (glutamine-hydrolysing): SPNINV200_14230; lipid II isoglutaminyl synthase (glutamine-hydrolysing): SPNINV200_14220.
  Undecaprenyl-diphospho-N-acetylmuramoyl-(N-acetylglucosamine)-L-alanyl-gamma-D-glutamyl-L-lysyl-D-alanyl-D-alanine <=> Undecaprenyl-diphospho-N-acetylmuramoyl-(N-acetylglucosamine)-L-alanyl-gamma-D-glutamyl-L-lysyl-(L-alanyl)-D-alanyl-D-alanine. L-Alanyl-tRNA + Undecaprenyl-diphospho-N-acetylmuramoyl-(N-acetylglucosamine)-L-alanyl-gamma-D-glutamyl-L-lysyl-D-alanyl-D-alanine <=> tRNA(Ala) + Undecaprenyl-diphospho-N-acetylmuramoyl-(N-acetylglucosamine)-L-alanyl-gamma-D-glutamyl-L-lysyl-(L-alanyl)-D-alanyl-D-alanine (R08779, EC 2.3.2.10). Catalysed by serine/alanine adding enzyme: murM (SPNINV200_05420).
  Undecaprenyl-diphospho-N-acetylmuramoyl-(N-acetylglucosamine)-L-alanyl-gamma-D-glutamyl-L-lysyl-(L-alanyl)-D-alanyl-D-alanine <=> Undecaprenyl-diphospho-N-acetylmuramoyl-(N-acetylglucosamine)-L-alanyl-gamma-D-glutamyl-L-lysyl-(L-alanyl-L-alanyl)-D-alanyl-D-alanine. L-Alanyl-tRNA + Undecaprenyl-diphospho-N-acetylmuramoyl-(N-acetylglucosamine)-L-alanyl-gamma-D-glutamyl-L-lysyl-(L-alanyl)-D-alanyl-D-alanine <=> tRNA(Ala) + Undecaprenyl-diphospho-N-acetylmuramoyl-(N-acetylglucosamine)-L-alanyl-gamma-D-glutamyl-L-lysyl-(L-alanyl-L-alanyl)-D-alanyl-D-alanine (R08780, EC 2.3.2.-). Catalysed by alanine adding enzyme: murN (SPNINV200_05430).
  XTP <=> Xanthosine 5'-phosphate. XTP + H2O <=> Xanthosine 5'-phosphate + Diphosphate (R02720, EC 3.6.1.66). Catalysed by XTP/dITP diphosphohydrolase: SPNINV200_16990.
  Pantetheine <=> Pantetheine 4'-phosphate. ATP + Pantetheine <=> ADP + Pantetheine 4'-phosphate (R02971, EC 2.7.1.33). Catalysed by type I pantothenate kinase: coaA.
  3-Mercaptolactate <=> Mercaptopyruvate. 3-Mercaptolactate + NAD+ <=> Mercaptopyruvate + NADH + H+ (R03104, EC 1.1.1.27). Catalysed by L-lactate dehydrogenase: ldh.
  UDP-N-acetylmuramoyl-L-alanine <=> UDP-N-acetylmuramate. ATP + UDP-N-acetylmuramate + L-Alanine <=> ADP + Orthophosphate + UDP-N-acetylmuramoyl-L-alanine (R03193, EC 6.3.2.8). Catalysed by UDP-N-acetylmuramate--alanine ligase: murC (SPNINV200_13590).
  O-Acetyl-L-homoserine <=> L-Cystathionine. O-Acetyl-L-homoserine + L-Cysteine <=> L-Cystathionine + Acetate (R03217, EC 2.5.1.48). Catalysed by cystathionine gamma-synthase: SPNINV200_13630.
  Carbamate <=> Carbamoyl phosphate. ATP + Carbamate <=> ADP + Carbamoyl phosphate (R01395, EC 2.7.2.2, 6.3.5.5). Catalysed by carbamate kinase: arcC; carbamoyl-phosphate synthase large subunit: carB; carbamoyl-phosphate synthase small subunit: carA.
  L-Selenocysteine <=> L-Alanine + Hydrogen selenide. L-Selenocysteine + Reduced acceptor <=> Hydrogen selenide + L-Alanine + Acceptor (R03599, EC 4.4.1.16). Catalysed by cysteine desulfurase / selenocysteine lyase: csdB (SPNINV200_07660).
  Glutaminyl-tRNA <=> L-Glutamyl-tRNA(Gln). Glutaminyl-tRNA + L-Glutamate + Orthophosphate + ADP <=> L-Glutamyl-tRNA(Gln) + L-Glutamine + ATP + H2O (R03905, EC 6.3.5.7). Catalysed by aspartyl-tRNA(Asn)/glutamyl-tRNA(Gln) amidotransferase subunit A: gatA (SPNINV200_03960); aspartyl-tRNA(Asn)/glutamyl-tRNA(Gln) amidotransferase subunit B: gatB (SPNINV200_03950); aspartyl-tRNA(Asn)/glutamyl-tRNA(Gln) amidotransferase subunit C: gatC (SPNINV200_03970).
  L-Glutamyl-tRNA(Gln) <=> L-Glutamate. ATP + L-Glutamate + tRNA(Gln) <=> AMP + Diphosphate + L-Glutamyl-tRNA(Gln) (R03651, EC 6.1.1.24). Catalysed by nondiscriminating glutamyl-tRNA synthetase: gltX.
  Globoside <=> alpha-D-Galactosyl-(1->4)-beta-D-galactosyl-(1->4)-beta-D-glucosyl-(1<->1)-ceramide. alpha-D-Galactosyl-(1->4)-beta-D-galactosyl-(1->4)-beta-D-glucosyl-(1<->1)-ceramide + N-Acetyl-D-galactosamine <=> Globoside + H2O (R04184, EC 3.2.1.52). Catalysed by hexosaminidase: strH, gcnA.
  alpha-D-Galactosyl-(1->4)-beta-D-galactosyl-(1->4)-beta-D-glucosyl-(1<->1)-ceramide <=> Lactosylceramide. alpha-D-Galactosyl-(1->4)-beta-D-galactosyl-(1->4)-beta-D-glucosyl-(1<->1)-ceramide + H2O <=> D-Galactose + Lactosylceramide (R03618, EC 3.2.1.22). Catalysed by alpha-galactosidase: aga.
  N-Acetyl-D-galactosaminyl-(N-acetylneuraminyl)-D-galactosyl-D-glucosylceramide <=> GM3. N-Acetyl-D-galactosaminyl-(N-acetylneuraminyl)-D-galactosyl-D-glucosylceramide + H2O <=> GM3 + N-Acetyl-D-galactosamine (R04586, EC 3.2.1.52). Catalysed by hexosaminidase: strH, gcnA.
  GM3 <=> Lactosylceramide. Lactosylceramide + N-Acetylneuraminate <=> GM3 + H2O (R03491, EC 3.2.1.18). Catalysed by sialidase-1: SPNINV200_08010, nanB, nanA.
  L-Selenocysteine <=> L-Selenocystathionine. O-Phosphorylhomoserine + L-Selenocysteine <=> L-Selenocystathionine + Orthophosphate (R04944, EC 2.5.1.48). Catalysed by cystathionine gamma-synthase: SPNINV200_13630.
  L-Selenocystathionine <=> Selenohomocysteine. L-Selenocystathionine + H2O <=> Selenohomocysteine + Ammonia + Pyruvate (R04941, EC 4.4.1.13). Catalysed by cysteine-S-conjugate beta-lyase: SPNINV200_13620.
  Selenohomocysteine <=> L-Selenomethionine. Selenohomocysteine + 5-Methyltetrahydropteroyltri-L-glutamate <=> L-Selenomethionine + Tetrahydropteroyltri-L-glutamate (R09365, EC 2.1.1.14). Catalysed by 5-methyltetrahydropteroyltriglutamate--homocysteine methyltransferase: metE.
  L-Selenomethionine <=> Selenomethionyl-tRNA(Met). ATP + L-Selenomethionine + tRNA(Met) <=> AMP + Diphosphate + Selenomethionyl-tRNA(Met) (R04773, EC 6.1.1.10). Catalysed by methionyl-tRNA synthetase: metG (SPNINV200_06970), SPNINV200_11510.
  L-Selenocysteine <=> L-Selenocystathionine. O-Succinyl-L-homoserine + L-Selenocysteine <=> L-Selenocystathionine + Succinate (R04946, EC 2.5.1.48). Catalysed by cystathionine gamma-synthase: SPNINV200_13630.
  GA2 <=> Lactosylceramide. GA2 + H2O <=> Lactosylceramide + N-Acetyl-D-galactosamine (R03492, EC 3.2.1.52). Catalysed by hexosaminidase: strH, gcnA.
  trans-3-Chloroallyl aldehyde <=> trans-3-Chloro-2-propene-1-ol. trans-3-Chloro-2-propene-1-ol + NAD+ <=> trans-3-Chloroallyl aldehyde + NADH + H+ (R05233, EC 1.1.1.1). Catalysed by acetaldehyde dehydrogenase / alcohol dehydrogenase: adhE; alcohol dehydrogenase, propanol-preferring: adhP.
  cis-3-Chloroallyl aldehyde <=> cis-3-Chloro-2-propene-1-ol. cis-3-Chloro-2-propene-1-ol + NAD+ <=> cis-3-Chloroallyl aldehyde + NADH + H+ (R05234, EC 1.1.1.1). Catalysed by acetaldehyde dehydrogenase / alcohol dehydrogenase: adhE; alcohol dehydrogenase, propanol-preferring: adhP.
  4-Chlorocatechol <=> 5-Chloro-2-hydroxymuconic semialdehyde. 4-Chlorocatechol + Oxygen <=> 5-Chloro-2-hydroxymuconic semialdehyde (R05406, EC 1.13.11.2). Catalysed by catechol 2,3-dioxygenase: SPNINV200_00650.
  (R)-Lipoate <=> Lipoyl-AMP. ATP + (R)-Lipoate <=> Diphosphate + Lipoyl-AMP (R07770, EC 6.3.1.20). Catalysed by lipoate---protein ligase: SPNINV200_10660.
  N-Acetyl-D-galactosamine <=> N-Acetyl-D-galactosamine 6-phosphate. N-Acetyl-D-galactosamine + Protein N(pi)-phospho-L-histidine <=> N-Acetyl-D-galactosamine 6-phosphate + Protein histidine (R08366, EC 2.7.1.-). Catalysed by N-acetylgalactosamine PTS system EIIA component: SPNINV200_02880; N-acetylgalactosamine PTS system EIIB component: agaV (SPNINV200_02900); N-acetylgalactosamine PTS system EIIC component: agaW (SPNINV200_02910); N-acetylgalactosamine PTS system EIID component: agaD (SPNINV200_02920).
  D-Galactosamine <=> D-Galactosamine 6-phosphate. D-Galactosamine + Protein N(pi)-phospho-L-histidine <=> D-Galactosamine 6-phosphate + Protein histidine (R08367, EC 2.7.1.-). Catalysed by N-acetylgalactosamine PTS system EIIA component: SPNINV200_02880.
  Maltose 6'-phosphate <=> Maltose. Maltose 6'-phosphate + H2O <=> Maltose + Orthophosphate (R10486, EC 3.1.3.90). Catalysed by maltose 6'-phosphate phosphatase: SPNINV200_06710.
  Propan-2-ol <=> Acetone. Propan-2-ol + NAD+ <=> Acetone + NADH + H+ (R10703, EC 1.1.1.-). Catalysed by alcohol dehydrogenase: SPNINV200_18680.
  Propane-1,2-diol <=> Hydroxyacetone. Propane-1,2-diol + NAD+ <=> Hydroxyacetone + NADH + H+ (R10717, EC 1.1.1.6). Catalysed by glycerol dehydrogenase: gldA.
  L-Allothreonine <=> L-2-Amino-3-oxobutanoic acid. L-Allothreonine + NADP+ <=> L-2-Amino-3-oxobutanoic acid + NADPH + H+ (R10851, EC 1.1.1.381). Catalysed by 3-hydroxy acid dehydrogenase / malonic semialdehyde reductase: SPNINV200_17310.
  (S)-2-Aminobutanoate <=> 2-Oxobutanoate. (S)-2-Aminobutanoate + 2-Oxoglutarate <=> 2-Oxobutanoate + L-Glutamate (R10991, EC 2.6.1.42). Catalysed by branched-chain amino acid aminotransferase: SPNINV200_07520.
  (R)-Lipoate <=> Enzyme N6-(lipoyl)lysine. ATP + (R)-Lipoate + [Lipoyl-carrier protein]-L-lysine <=> Protein N6-(lipoyl)lysine + AMP + Diphosphate (R11143, EC 6.3.1.20). Catalysed by lipoate---protein ligase: SPNINV200_10660.
  Acyl-[acyl-carrier protein] <=> Acyl phosphate. Acyl-[acyl-carrier protein] + Orthophosphate <=> Acyl phosphate + Acyl-carrier protein (R12240, EC 2.3.1.274). Catalysed by phosphate acyltransferase: plsX (SPNINV200_00370).
  (R)-Lipoate <=> Lipoylprotein. ATP + (R)-Lipoate + Glycine cleavage system H <=> Lipoylprotein + AMP + Diphosphate (R12433, EC 6.3.1.20). Catalysed by lipoate---protein ligase: SPNINV200_10660.
  Dihydrolipoate <=> Dihydrolipoyl-AMP. ATP + Dihydrolipoate <=> Dihydrolipoyl-AMP + Diphosphate (R12434). Catalysed by lipoate---protein ligase: SPNINV200_10660.
  Acyl-[acyl-carrier protein] + Malonyl-[acyl-carrier protein] <=> 3-Oxoacyl-[acyl-carrier protein] + CO2 + Acyl-carrier protein (R02768, EC 2.3.1.179). Catalysed by 3-oxoacyl-[acyl-carrier-protein] synthase II: fabF.

## Other genes on the map
  penA (SPNINV200_14960): penicillin-binding protein 2b [K00687]
  SPNINV200_08040: putative uncharacterized protein [K02107]
  atpB (SPNINV200_13500): ATP synthase A chain [K02108]
  atpF (SPNINV200_13490): ATP synthase B chain [K02109]
  atpE (SPNINV200_13510): ATP synthase C chain [K02110]
  atpA (SPNINV200_13470): ATP synthase alpha chain [K02111; EC 7.1.2.2, 7.2.2.1]
  atpD (SPNINV200_13450): ATP synthase beta chain [K02112; EC 7.1.2.2, 7.2.2.1]
  atpH (SPNINV200_13480): putative ATP synthase delta chain [K02113]
  atpC (SPNINV200_13440): ATP synthase epsilon chain [K02114]
  atpG (SPNINV200_13460): ATP synthase gamma chain [K02115]
  ntpA (SPNINV200_08100): V-type sodium ATP synthase subunit A [K02117; EC 7.1.2.2, 7.2.2.1]
  ntpB (SPNINV200_08110): V-type sodium ATP synthase subunit B [K02118]
  ntpC (SPNINV200_08080): V-type sodium ATP synthase subunit C [K02119]
  ntpD (SPNINV200_08120): V-type sodium ATP synthase subunit D [K02120]
  ntpE (SPNINV200_08070): V-type sodium ATP synthase subunit E [K02121]
  SPNINV200_08090: V-type sodium ATP synthase subunit F [K02122]
  ntpI (SPNINV200_08050): V-type sodium ATP synthase subunit I [K02123]
  ntpK (SPNINV200_08060): V-type sodium ATP synthase subunit K [K02124]
  fucU (SPNINV200_19760): fuscose operon fucU protein [K02431; EC 5.1.3.29]
  nagB (SPNINV200_12600): glucosamine-6-phosphate isomerase [K02564; EC 3.5.99.6]
  pbp1B (SPNINV200_19100): penicillin-binding protein 1B [K03693]
  pbp1A (SPNINV200_03300): putative penicillin-binding protein 1A [K05366; EC 2.4.99.28, 3.4.16.4]
  SPNINV200_07690: putative D-alanyl-D-alanine carboxypeptidase [K07258; EC 3.4.16.4]
  SPNINV200_05560: D-Ala D-Ala carboxypeptidase [K07260; EC 3.4.17.14]
  pbp2A (SPNINV200_18230): penicillin-binding protein 2a [K12555; EC 2.4.99.28, 3.4.16.4]
  pbp2X (SPNINV200_03020): Penicillin-binding protein 2X [K12556]

## Modules complete in this genome
  Valine/isoleucine biosynthesis, pyruvate => valine / 2-oxobutanoate => isoleucine (M00019)
  Cysteine biosynthesis, serine => cysteine (M00021)
  Tryptophan biosynthesis, chorismate => tryptophan (M00023)
  Riboflavin biosynthesis, plants and bacteria, GTP => riboflavin/FMN/FAD (M00125)
  C10-C20 isoprenoid biosynthesis, bacteria (M00364)
  De novo purine biosynthesis, PRPP + glutamine => IMP (M00048)
  Adenine ribonucleotide biosynthesis, IMP => ADP,ATP (M00049)
  Guanine ribonucleotide biosynthesis, IMP => GDP,GTP (M00050)
  Pyrimidine ribonucleotide biosynthesis, UMP => UDP/UTP,CDP/CTP (M00052)
  Deoxyribonucleotide biosynthesis, ADP/GDP/CDP/UDP => dATP/dGTP/dCTP/dUTP (M00053)
  C1-unit interconversion, prokaryotes (M00140)
  Glycolysis, core module involving three-carbon compounds (M00002)
  PRPP biosynthesis, ribose-5P => PRPP (M00005)
  Pentose phosphate pathway, oxidative phase, glucose-6P => ribulose-5P (M00006)
  Glycolysis (Embden-Meyerhof pathway), glucose => pyruvate (M00001)
  Proline biosynthesis, glutamate => proline (M00015)
  Methionine biosynthesis, aspartate => homoserine => methionine (M00017)
  Threonine biosynthesis, aspartate => homoserine => threonine (M00018)
  Coenzyme A biosynthesis, pantothenate => CoA (M00120)
  UDP-Glc biosynthesis, Glc => UDP-Glc (M00549)
  Ascorbate degradation, ascorbate => D-xylulose-5P (M00550)
  Galactose degradation, Leloir pathway, galactose => alpha-D-glucose-1P (M00632)
  UDP-Gal biosynthesis, Gal => UDP-Gal (M00554)
  Isoleucine biosynthesis, threonine => 2-oxobutanoate => isoleucine (M00570)
  F-type ATPase, prokaryotes and chloroplasts (M00157)
  V/A-type ATPase, prokaryotes (M00159)
  Phosphate acetyltransferase-acetate kinase pathway, acetyl-CoA => acetate (M00579)
  Fatty acid biosynthesis, initiation (M00082)
  Fatty acid biosynthesis, elongation (M00083)
  Pyruvate oxidation, pyruvate => acetyl-CoA (M00307)
  Glycogen degradation, glycogen => glucose-6P (M00855)
  Glycogen biosynthesis, glucose-1P => glycogen/starch (M00854)
  Pyrimidine deoxyribonucleotide biosynthesis, UDP => dTTP (M00938)
  UDP-GlcNAc biosynthesis, prokaryotes, Fru-6P => UDP-GlcNAc (M00909)
  Pyridoxal phosphate biosynthesis, R5P + glyceraldehyde-3P + glutamine => pyridoxal-P (M00916)
  Thiamine salvage pathway, HMP/HET => TMP (M00899)
  UDP-MurNAc biosynthesis, Fru-6P => UDP-MurNAc (M00995)
  UDP-D-FucNAc4N biosynthesis, UDP-GlcNAc => UDP-D-FucNAc4N (M01037)

## Related pathways
  Glycolysis / Gluconeogenesis; Citrate cycle (TCA cycle); Pentose phosphate pathway; Pentose and glucuronate interconversions; Fructose and mannose metabolism; Galactose metabolism; Ascorbate and aldarate metabolism; Fatty acid biosynthesis; Mycolic acid biosynthesis; Oxidative phosphorylation; Arginine biosynthesis; Purine metabolism; Pyrimidine metabolism; Alanine, aspartate and glutamate metabolism; Glycine, serine and threonine metabolism; Monobactam biosynthesis; Cysteine and methionine metabolism; Valine, leucine and isoleucine degradation; Valine, leucine and isoleucine biosynthesis; Lysine biosynthesis; Arginine and proline metabolism; Carbapenem biosynthesis; Benzoate degradation; Phenylalanine, tyrosine and tryptophan biosynthesis; Taurine and hypotaurine metabolism; Selenocompound metabolism; Cyanoamino acid metabolism; D-Amino acid metabolism; Glutathione metabolism; Starch and sucrose metabolism; Other glycan degradation; Amino sugar and nucleotide sugar metabolism; Streptomycin biosynthesis; O-Antigen nucleotide sugar biosynthesis; Exopolysaccharide biosynthesis; Peptidoglycan biosynthesis; Teichoic acid biosynthesis; Glycerolipid metabolism; Inositol phosphate metabolism; Glycerophospholipid metabolism; Sphingolipid metabolism; Pyruvate metabolism; Xylene degradation; Chloroalkane and chloroalkene degradation; Naphthalene degradation; Glyoxylate and dicarboxylate metabolism; Propanoate metabolism; Butanoate metabolism; C5-Branched dibasic acid metabolism; One carbon pool by folate; Methane metabolism; Carbon fixation by Calvin cycle; Other carbon fixation pathways; Thiamine metabolism; Riboflavin metabolism; Vitamin B6 metabolism; Nicotinate and nicotinamide metabolism; Pantothenate and CoA biosynthesis; Biotin metabolism; Lipoic acid metabolism; Folate biosynthesis; Porphyrin metabolism; Terpenoid backbone biosynthesis; Nitrogen metabolism; Sulfur metabolism
